A KEGG organism pathway
Organism: Legionella micdadei (Prokaryotes > Bacteria > other Gammaproteobacteria > Legionella) (part 4 of 6)
Projected from a reference pathway through KEGG orthologs, so not all of it need apply to this organism.

## Reaction sequence 54 (genes listed for only part of it)
Step 1: Acetyl-CoA <=> Acetoacetyl-CoA. Reaction R00238 (thlA, LMI_1006, LMI_1446, fadA), as in step 28 of reaction sequence 2.
Step 2: Acetoacetyl-CoA + Acetyl-CoA <=> (S)-3-Hydroxy-3-methylglutaryl-CoA. Reaction R01978. No gene is listed for this step.
Step 3: (S)-3-Hydroxy-3-methylglutaryl-CoA <=> (R)-Mevalonate. Reaction R02082. No gene is listed for this step.
Step 4: (R)-Mevalonate <=> (R)-5-Phosphomevalonate. ATP + (R)-Mevalonate <=> ADP + (R)-5-Phosphomevalonate (R02245, EC 2.7.1.36). Catalysed by mevalonate kinase: LMI_2749.
Step 5: (R)-5-Phosphomevalonate <=> (R)-5-Diphosphomevalonate. Reaction R03245. No gene is listed for this step.
Step 6: (R)-5-Diphosphomevalonate <=> Isopentenyl diphosphate. ATP + (R)-5-Diphosphomevalonate <=> ADP + Orthophosphate + Isopentenyl diphosphate + CO2 (R01121, EC 4.1.1.33). Catalysed by diphosphomevalonate decarboxylase: LMI_2748.
Step 7: Isopentenyl diphosphate <=> Dimethylallyl diphosphate (R01123, EC 5.3.3.2). Catalysed by isopentenyl-diphosphate Delta-isomerase: fni (LMI_2740).

## Reaction sequence 55 (genes listed for only part of it)
Step 1: Acetyl-CoA <=> Acetoacetyl-CoA. Reaction R00238 (thlA, LMI_1006, LMI_1446, fadA), as in step 28 of reaction sequence 2.
Step 2: Acetoacetyl-CoA + Acetyl-CoA <=> (S)-3-Hydroxy-3-methylglutaryl-CoA. Reaction R01978. No gene is listed for this step.
Step 3: (S)-3-Hydroxy-3-methylglutaryl-CoA <=> Acetoacetate + Acetyl-CoA. Reaction R01360 (Hmgcl), as in step 8 of reaction sequence 8.
Step 4: Acetoacetate <=> (R)-3-Hydroxybutanoate. (R)-3-Hydroxybutanoate + NAD+ <=> Acetoacetate + NADH + H+ (R01361, EC 1.1.1.30). Catalysed by 3-hydroxybutyrate dehydrogenase: bdhA (LMI_1010).
Step 5: From the product of step 3: Acetoacetate <=> Acetone. Acetoacetate <=> Acetone + CO2 (R01366, EC 4.1.1.4). Catalysed by acetoacetate decarboxylase: adc (LMI_1009).

## Reaction sequence 56 (genes listed for only part of it)
Step 1: L-Glutamate <=> N-Acetyl-L-glutamate. Reaction R00259. No gene is listed for this step.
Step 2: N-Acetyl-L-glutamate <=> N-Acetyl-L-glutamate 5-phosphate. Reaction R02649. No gene is listed for this step.
Step 3: N-Acetyl-L-glutamate 5-phosphate <=> N-Acetyl-L-glutamate 5-semialdehyde. Reaction R03443. No gene is listed for this step.
Step 4: N-Acetyl-L-glutamate 5-semialdehyde <=> N-Acetylornithine. N-Acetylornithine + 2-Oxoglutarate <=> N-Acetyl-L-glutamate 5-semialdehyde + L-Glutamate (R02283, EC 2.6.1.11). Catalysed by acetylornithine/N-succinyldiaminopimelate aminotransferase: argD.
Step 5: N-Acetylornithine + Carbamoyl phosphate <=> N-Acetyl-L-citrulline. Reaction R07245. No gene is listed for this step.
Step 6: N-Acetyl-L-citrulline <=> L-Citrulline. N-Acetyl-L-citrulline + H2O <=> Acetate + L-Citrulline (R09107, EC 3.5.1.16). Catalysed by acetylornithine deacetylase: argE (LMI_2375), argE (LMI_3028).
Step 7: L-Citrulline + L-Aspartate <=> N-(L-Arginino)succinate. ATP + L-Citrulline + L-Aspartate <=> AMP + Diphosphate + N-(L-Arginino)succinate (R01954, EC 6.3.4.5). Catalysed by argininosuccinate synthase: argG (LMI_0555).
Step 8: N-(L-Arginino)succinate <=> L-Arginine + Fumarate. N-(L-Arginino)succinate <=> Fumarate + L-Arginine (R01086, EC 4.3.2.1). Catalysed by argininosuccinate lyase: argH (LMI_0554).

## Reaction sequence 57 (genes listed for only part of it)
Step 1: AMP <=> IMP. Reaction R00181. No gene is listed for this step.
Step 2: IMP <=> Inosine. IMP + H2O <=> Inosine + Orthophosphate (R01126, EC 3.1.3.5). Catalysed by 5'/3'-nucleotidase: surE (LMI_1356).
Step 3: From the substrate of step 1: AMP <=> Adenosine. AMP + H2O <=> Adenosine + Orthophosphate (R00183, EC 3.1.3.5). Catalysed by 5'/3'-nucleotidase: surE.
Step 4: Adenosine <=> Inosine. Adenosine + H2O <=> Inosine + Ammonia (R01560, EC 3.5.4.4). Catalysed by adenosine deaminase: add (LMI_0834), LMI_2762; purine-nucleoside/S-methyl-5'-thioadenosine phosphorylase / adenosine deaminase: LMI_1836.
Step 5: Inosine <=> Hypoxanthine. Inosine + Orthophosphate <=> Hypoxanthine + alpha-D-Ribose 1-phosphate (R01863, EC 2.4.2.1). Catalysed by purine-nucleoside phosphorylase: xapA (LMI_1795); purine-nucleoside/S-methyl-5'-thioadenosine phosphorylase / adenosine deaminase: LMI_1836.
Step 6: Hypoxanthine <=> Xanthine. Reaction R01768 or R01769. No gene is listed for this step.
Step 7: Xanthine <=> Urate. Reaction R02103 or R02107. No gene is listed for this step.

## Reaction sequence 58 (genes listed for only part of it)
Step 1: D-Glucose 1-phosphate <=> CDP-glucose. CTP + D-Glucose 1-phosphate <=> Diphosphate + CDP-glucose (R00956, EC 2.7.7.33). Catalysed by glucose-1-phosphate cytidylyltransferase: rfbF (LMI_3109).
Step 2: CDP-glucose <=> CDP-4-dehydro-6-deoxy-D-glucose. CDP-glucose <=> CDP-4-dehydro-6-deoxy-D-glucose + H2O (R02426, EC 4.2.1.45). Catalysed by CDP-glucose 4,6-dehydratase: rfbG (LMI_3127).
Step 3: CDP-4-dehydro-6-deoxy-D-glucose <=> CDP-4-dehydro-3,6-dideoxy-D-glucose. CDP-4-dehydro-3,6-dideoxy-D-glucose + NAD+ + H2O <=> CDP-4-dehydro-6-deoxy-D-glucose + NADH + H+ (R03391, EC 1.17.1.1). Catalysed by CDP-4-dehydro-6-deoxyglucose reductase, E3: ubiB (LMI_3135); CDP-4-dehydro-6-deoxyglucose reductase, E1: LMI_3110. Alternatively: CDP-4-dehydro-3,6-dideoxy-D-glucose + NADP+ + H2O <=> CDP-4-dehydro-6-deoxy-D-glucose + NADPH + H+ (R03392, EC 1.17.1.1). Catalysed by CDP-4-dehydro-6-deoxyglucose reductase, E3: ubiB; CDP-4-dehydro-6-deoxyglucose reductase, E1: LMI_3110.
Step 4: CDP-4-dehydro-3,6-dideoxy-D-glucose <=> CDP-3,6-dideoxy-D-glucose. Reaction R04265. No gene is listed for this step.
Step 5: CDP-3,6-dideoxy-D-glucose <=> CDP-3,6-dideoxy-D-mannose. Reaction R04266. No gene is listed for this step.

## Reaction sequence 59 (genes listed for only part of it)
Step 1: Tetrahydrofolate <=> 5,10-Methylenetetrahydrofolate. 5,10-Methylenetetrahydrofolate + Glycine + H2O <=> Tetrahydrofolate + L-Serine (R00945, EC 2.1.2.1). Catalysed by glycine hydroxymethyltransferase: glyA (LMI_2440).
Step 2: 5,10-Methylenetetrahydrofolate <=> 5,10-Methenyltetrahydrofolate. 5,10-Methylenetetrahydrofolate + NADP+ <=> 5,10-Methenyltetrahydrofolate + NADPH (R01220, EC 1.5.1.5). Catalysed by methylenetetrahydrofolate dehydrogenase (NADP+) / methenyltetrahydrofolate cyclohydrolase: folD (LMI_1854).
Step 3: 5,10-Methenyltetrahydrofolate <=> 10-Formyltetrahydrofolate. 5,10-Methenyltetrahydrofolate + H2O <=> 10-Formyltetrahydrofolate + H+ (R01655, EC 3.5.4.9). Catalysed by methylenetetrahydrofolate dehydrogenase (NADP+) / methenyltetrahydrofolate cyclohydrolase: folD.
Step 4: 10-Formyltetrahydrofolate <=> Tetrahydrofolate. Reaction R00943. No gene is listed for this step.

## Reaction sequence 60 (genes listed for only part of it)
Step 1: L-Arginine <=> N2-Succinyl-L-arginine. Succinyl-CoA + L-Arginine <=> CoA + N2-Succinyl-L-arginine (R00832, EC 2.3.1.109). Catalysed by arginine N-succinyltransferase: astA (LMI_1888).
Step 2: N2-Succinyl-L-arginine <=> N2-Succinyl-L-ornithine. N2-Succinyl-L-arginine + 2 H2O <=> N2-Succinyl-L-ornithine + CO2 + 2 Ammonia (R04189, EC 3.5.3.23). Catalysed by succinylarginine dihydrolase: astB (LMI_1890).
Step 3: N2-Succinyl-L-ornithine <=> N-Succinyl-L-glutamate 5-semialdehyde. Reaction R04217. No gene is listed for this step.
Step 4: N-Succinyl-L-glutamate 5-semialdehyde <=> N-Succinyl-L-glutamate. N-Succinyl-L-glutamate 5-semialdehyde + NAD+ + H2O <=> N-Succinyl-L-glutamate + NADH + H+ (R05049, EC 1.2.1.71). Catalysed by succinylglutamic semialdehyde dehydrogenase: astD (LMI_1889).
Step 5: N-Succinyl-L-glutamate <=> L-Glutamate. Reaction R00411. No gene is listed for this step.

## Reaction sequence 61 (genes listed for only part of it)
Step 1: Glycine + NAD+ <=> ADP-5-ethyl-4-methylthiazole-2-carboxylate. Reaction R12026. No gene is listed for this step.
Step 2: ADP-5-ethyl-4-methylthiazole-2-carboxylate <=> 2-(2-Carboxy-4-methylthiazol-5-yl)ethyl phosphate. Reaction R10711. No gene is listed for this step.
Step 3: New starting compound: Aminoimidazole ribotide <=> 4-Amino-2-methyl-5-(phosphooxymethyl)pyrimidine. Reaction R03472. No gene is listed for this step.
Step 4: 4-Amino-2-methyl-5-(phosphooxymethyl)pyrimidine <=> 4-Amino-5-hydroxymethyl-2-methylpyrimidine diphosphate. Reaction R04509 (thiD), as in step 3 of reaction sequence 32.
Step 5: 4-Amino-5-hydroxymethyl-2-methylpyrimidine diphosphate + 2-(2-Carboxy-4-methylthiazol-5-yl)ethyl phosphate <=> Thiamin monophosphate. 4-Amino-5-hydroxymethyl-2-methylpyrimidine diphosphate + 2-(2-Carboxy-4-methylthiazol-5-yl)ethyl phosphate <=> Thiamin monophosphate + Diphosphate + CO2 (R10712, EC 2.5.1.3). Catalysed by thiamine-phosphate pyrophosphorylase: thiE.
Step 6: Thiamin monophosphate <=> Thiamin diphosphate. ATP + Thiamin monophosphate <=> ADP + Thiamin diphosphate (R00617, EC 2.7.4.16). Catalysed by thiamine-monophosphate kinase: thiL (LMI_2437).

## Reaction sequence 62 (genes listed for only part of it)
Step 1: UDP-N-acetyl-alpha-D-glucosamine <=> UDP-N-acetyl-2-amino-2-deoxy-D-glucuronate. UDP-N-acetyl-alpha-D-glucosamine + 2 NAD+ + H2O <=> UDP-N-acetyl-2-amino-2-deoxy-D-glucuronate + 2 NADH + 2 H+ (R00421, EC 1.1.1.136). Catalysed by UDP-N-acetyl-D-glucosamine/UDP-N-acetyl-D-galactosamine dehydrogenase: capL (LMI_1075).
Step 2: UDP-N-acetyl-2-amino-2-deoxy-D-glucuronate <=> UDP-2-acetamido-2-deoxy-alpha-D-ribo-hex-3-uluronate. Reaction R10140. No gene is listed for this step.
Step 3: UDP-2-acetamido-2-deoxy-alpha-D-ribo-hex-3-uluronate <=> UDP-2-acetamido-3-amino-2,3-dideoxy-alpha-D-glucuronate. UDP-2-acetamido-2-deoxy-alpha-D-ribo-hex-3-uluronate + L-Glutamate <=> UDP-2-acetamido-3-amino-2,3-dideoxy-alpha-D-glucuronate + 2-Oxoglutarate (R10141, EC 2.6.1.98). Catalysed by UDP-2-acetamido-2-deoxy-ribo-hexuluronate aminotransferase: degT (LMI_1805).
Step 4: UDP-2-acetamido-3-amino-2,3-dideoxy-alpha-D-glucuronate <=> UDP-2,3-diacetamido-2,3-dideoxy-alpha-D-glucuronate. Acetyl-CoA + UDP-2-acetamido-3-amino-2,3-dideoxy-alpha-D-glucuronate <=> CoA + UDP-2,3-diacetamido-2,3-dideoxy-alpha-D-glucuronate (R10100, EC 2.3.1.201). Catalysed by UDP-2-acetamido-3-amino-2,3-dideoxy-glucuronate N-acetyltransferase: LMI_2891.
Step 5: UDP-2,3-diacetamido-2,3-dideoxy-alpha-D-glucuronate <=> UDP-2,3-diacetamido-2,3-dideoxy-alpha-D-mannuronate. Reaction R09600. No gene is listed for this step.

## Reaction sequence 63 (genes listed for only part of it)
Step 1: 1,6-Anhydro-N-acetyl-beta-muramate <=> N-Acetylmuramic acid 6-phosphate. ATP + 1,6-Anhydro-N-acetyl-beta-muramate + H2O <=> ADP + N-Acetylmuramic acid 6-phosphate (R12755, EC 2.7.1.170). Catalysed by anhydro-N-acetylmuramic acid kinase: anmK (LMI_1723).
Step 2: N-Acetylmuramic acid 6-phosphate <=> N-Acetylmuramate. Reaction R11785. No gene is listed for this step.
Step 3: N-Acetylmuramate <=> N-Acetylmuramic acid alpha-1-phosphate. N-Acetylmuramate + ATP <=> N-Acetylmuramic acid alpha-1-phosphate + ADP (R11024, EC 2.7.1.221). Catalysed by N-acetylmuramate 1-kinase: LMI_2871.
Step 4: N-Acetylmuramic acid alpha-1-phosphate <=> UDP-N-acetylmuramate. N-Acetylmuramic acid alpha-1-phosphate + UTP <=> UDP-N-acetylmuramate + Diphosphate (R11025, EC 2.7.7.99). Catalysed by N-acetyl-alpha-D-muramate 1-phosphate uridylyltransferase: LMI_2872.

## Reaction sequence 64 (genes listed for only part of it)
Step 1: L-Methionine <=> S-Adenosyl-L-methionine. Orthophosphate + Diphosphate + S-Adenosyl-L-methionine <=> ATP + L-Methionine + H2O (R00177, EC 2.5.1.6). Catalysed by S-adenosylmethionine synthetase: metK (LMI_2656).
Step 2: S-Adenosyl-L-methionine <=> S-Adenosyl-L-homocysteine. Reaction R04858. No gene is listed for this step.
Step 3: S-Adenosyl-L-homocysteine <=> L-Homocysteine. S-Adenosyl-L-homocysteine + H2O <=> Adenosine + L-Homocysteine (R00192, EC 3.13.2.1). Catalysed by adenosylhomocysteinase: LMI_0908, ahcY (LMI_2655).
Step 4: L-Serine + L-Homocysteine <=> L-Cystathionine. Reaction R01290. No gene is listed for this step.

## Reaction sequence 65 (genes listed for only part of it)
Step 1: L-Arginine <=> Agmatine. L-Arginine <=> Agmatine + CO2 (R00566, EC 4.1.1.19). Catalysed by arginine decarboxylase: speA (LMI_0959).
Step 2: Agmatine <=> Putrescine. Reaction R01157. No gene is listed for this step.
Step 3: New starting compound: S-Adenosyl-L-methionine <=> S-Adenosylmethioninamine. Reaction R00178. No gene is listed for this step.
Step 4: S-Adenosylmethioninamine + Putrescine <=> Spermidine. S-Adenosylmethioninamine + Putrescine <=> 5'-Methylthioadenosine + Spermidine (R01920, EC 2.5.1.16). Catalysed by spermidine synthase: LMI_1891.

## Reaction sequence 66 (genes listed for only part of it)
Step 1: alpha-D-Glucose <=> alpha-D-Glucose 6-phosphate. Reaction R01786 or R02189. No gene is listed for this step.
Step 2: alpha-D-Glucose 6-phosphate <=> D-Glucose 1-phosphate. D-Glucose 1-phosphate <=> alpha-D-Glucose 6-phosphate (R00959, EC 5.4.2.2). Catalysed by phosphomannomutase / phosphoglucomutase: algC.
Step 3: D-Glucose 1-phosphate <=> UDP-glucose. UTP + D-Glucose 1-phosphate <=> Diphosphate + UDP-glucose (R00289, EC 2.7.7.9). Catalysed by UTP--glucose-1-phosphate uridylyltransferase: gtaB (LMI_1169).

## Reaction sequence 67 (genes listed for only part of it)
Step 1: GMP <=> Guanosine. GMP + H2O <=> Guanosine + Orthophosphate (R01227, EC 3.1.3.5). Catalysed by 5'/3'-nucleotidase: surE.
Step 2: Guanosine <=> Guanine. Guanosine + Orthophosphate <=> Guanine + alpha-D-Ribose 1-phosphate (R02147, EC 2.4.2.1). Catalysed by purine-nucleoside phosphorylase: xapA; purine-nucleoside/S-methyl-5'-thioadenosine phosphorylase / adenosine deaminase: LMI_1836.
Step 3: Guanine <=> Xanthine. Reaction R01676. No gene is listed for this step.
Step 4: Xanthine <=> Urate. Reaction R02103 or R02107. No gene is listed for this step.

## Reaction sequence 68 (genes listed for only part of it)
Step 1: Sedoheptulose 7-phosphate <=> D-glycero-alpha-D-manno-Heptose 7-phosphate (R09769, EC 5.3.1.28). Catalysed by D-sedoheptulose 7-phosphate isomerase: gmhA (LMI_3164).
Step 2: D-glycero-alpha-D-manno-Heptose 7-phosphate <=> D-glycero-alpha-D-manno-Heptose 1,7-bisphosphate. Reaction R09770. No gene is listed for this step.
Step 3: D-glycero-alpha-D-manno-Heptose 1,7-bisphosphate <=> D-glycero-alpha-D-manno-Heptose 1-phosphate. D-glycero-alpha-D-manno-Heptose 1,7-bisphosphate + H2O <=> D-glycero-alpha-D-manno-Heptose 1-phosphate + Orthophosphate (R09771, EC 3.1.3.83). Catalysed by D-glycero-D-manno-heptose 1,7-bisphosphate phosphatase: gmhB (LMI_0943).
Step 4: D-glycero-alpha-D-manno-Heptose 1-phosphate <=> GDP-D-glycero-alpha-D-manno-heptose. Reaction R09772. No gene is listed for this step.

## Reaction sequence 69 (genes listed for only part of it)
Step 1: UDP-N-acetyl-alpha-D-glucosamine <=> UDP-2-acetamido-4-dehydro-2,6-dideoxyglucose. Reaction R10266. No gene is listed for this step.
Step 2: UDP-2-acetamido-4-dehydro-2,6-dideoxyglucose <=> UDP-2-acetamido-2,6-dideoxy-alpha-D-glucose. UDP-2-acetamido-4-dehydro-2,6-dideoxyglucose + NADPH + H+ <=> UDP-2-acetamido-2,6-dideoxy-alpha-D-glucose + NADP+ (R12556, EC 1.1.1.426). Catalysed by UDP-N-acetyl-alpha-D-quinovosamine dehydrogenase: galE (LMI_2119). Alternatively: UDP-2-acetamido-4-dehydro-2,6-dideoxyglucose + NADH + H+ <=> UDP-2-acetamido-2,6-dideoxy-alpha-D-glucose + NAD+ (R12760, EC 1.1.1.426). Catalysed by UDP-N-acetyl-alpha-D-quinovosamine dehydrogenase: galE.

## Further reactions
  Cycloartenol <=> 24-Methylidenecycloartanol. Cycloartenol + S-Adenosyl-L-methionine <=> 24-Methylidenecycloartanol + S-Adenosyl-L-homocysteine (R07481, EC 2.1.1.41). Catalysed by sterol 24-C-methyltransferase: LMI_2904.
  5-Dehydroavenasterol <=> Isofucosterol (R07487, EC 1.3.1.21). Catalysed by 7-dehydrocholesterol reductase: DWF (LMI_2237).
  5-Dehydroepisterol <=> 24-Methylenecholesterol (R07492, EC 1.3.1.21). Catalysed by 7-dehydrocholesterol reductase: DWF.
  3-Oxopropanoate <=> 3-Hydroxypropanoate. 3-Hydroxypropanoate + NADP+ <=> 3-Oxopropanoate + NADPH + H+ (R09289, EC 1.1.1.-). Catalysed by 3-hydroxy acid dehydrogenase / malonic semialdehyde reductase: ydfG (LMI_1616).
  3-Hydroxypropionyl-CoA <=> Propenoyl-CoA. 3-Hydroxypropionyl-CoA <=> Propenoyl-CoA + H2O (R03045, EC 4.2.1.17). Catalysed by 3-hydroxyacyl-CoA dehydrogenase / enoyl-CoA hydratase / 3-hydroxybutyryl-CoA epimerase: LMI_1447.
  (3S)-Citramalyl-CoA <=> Acetyl-CoA + Pyruvate (R00237, EC 4.1.3.25). Catalysed by (S)-citramalyl-CoA lyase: citE (LMI_0901).
  Zymosterol <=> Fecosterol. S-Adenosyl-L-methionine + Zymosterol <=> S-Adenosyl-L-homocysteine + Fecosterol (R04427, EC 2.1.1.41). Catalysed by sterol 24-C-methyltransferase: LMI_2904.
  7-Dehydrocholesterol <=> Cholesterol. Cholesterol + NAD+ <=> 7-Dehydrocholesterol + NADH + H+ (R01451, EC 1.3.1.21). Catalysed by 7-dehydrocholesterol reductase: DWF.
  7-Dehydrocholesterol <=> Cholesterol. Cholesterol + NADP+ <=> 7-Dehydrocholesterol + NADPH + H+ (R01456, EC 1.3.1.21). Catalysed by 7-dehydrocholesterol reductase: DWF.
  4-Hydroxy-2-oxopentanoate <=> Pyruvate + Acetaldehyde. Acetaldehyde + Pyruvate <=> 4-Hydroxy-2-oxopentanoate (R00750, EC 4.1.3.39). Catalysed by 4-hydroxy 2-oxovalerate aldolase: LMI_2790.
  3-Oxo-OPC8-CoA <=> OPC6-CoA. OPC6-CoA + Acetyl-CoA <=> CoA + 3-Oxo-OPC8-CoA (R07891, EC 2.3.1.16). Catalysed by acetyl-CoA acyltransferase: fadA.
  3-Oxo-OPC6-CoA <=> OPC4-CoA. OPC4-CoA + Acetyl-CoA <=> CoA + 3-Oxo-OPC6-CoA (R07895, EC 2.3.1.16). Catalysed by acetyl-CoA acyltransferase: fadA.
  3-Oxo-OPC4-CoA <=> (+)-7-Isojasmonic acid CoA. (+)-7-Isojasmonic acid CoA + Acetyl-CoA <=> CoA + 3-Oxo-OPC4-CoA (R07899, EC 2.3.1.16). Catalysed by acetyl-CoA acyltransferase: fadA.
  Acetoacetyl-CoA <=> (R)-3-Hydroxybutanoyl-CoA. (R)-3-Hydroxybutanoyl-CoA + NADP+ <=> Acetoacetyl-CoA + NADPH + H+ (R01977, EC 1.1.1.36). Catalysed by acetoacetyl-CoA reductase: phbB (LMI_0307), phbB (LMI_0308).
  5'-Methylthioadenosine <=> S-Methyl-5-thio-D-ribose 1-phosphate. 5'-Methylthioadenosine + Orthophosphate <=> Adenine + S-Methyl-5-thio-D-ribose 1-phosphate (R01402, EC 2.4.2.28). Catalysed by purine-nucleoside/S-methyl-5'-thioadenosine phosphorylase / adenosine deaminase: LMI_1836.
  Uroporphyrinogen III <=> Precorrin 2. 2 S-Adenosyl-L-methionine + Uroporphyrinogen III <=> 2 S-Adenosyl-L-homocysteine + Precorrin 2 (R03194, EC 2.1.1.107). Catalysed by uroporphyrin-III C-methyltransferase: LMI_2846.
  gamma-Tocopherol <=> alpha-Tocopherol. S-Adenosyl-L-methionine + gamma-Tocopherol <=> S-Adenosyl-L-homocysteine + alpha-Tocopherol (R07236, EC 2.1.1.95). Catalysed by tocopherol O-methyltransferase: LMI_3088.
  delta-Tocopherol <=> beta-Tocopherol. delta-Tocopherol + S-Adenosyl-L-methionine <=> beta-Tocopherol + S-Adenosyl-L-homocysteine (R07504, EC 2.1.1.95). Catalysed by tocopherol O-methyltransferase: LMI_3088.
  gamma-Tocotrienol <=> alpha-Tocotrienol. S-Adenosyl-L-methionine + gamma-Tocotrienol <=> S-Adenosyl-L-homocysteine + alpha-Tocotrienol (R10491, EC 2.1.1.95). Catalysed by tocopherol O-methyltransferase: LMI_3088.
  delta-Tocotrienol <=> beta-Tocotrienol. S-Adenosyl-L-methionine + delta-Tocotrienol <=> S-Adenosyl-L-homocysteine + beta-Tocotrienol (R10492, EC 2.1.1.95). Catalysed by tocopherol O-methyltransferase: LMI_3088.
  trans-Anhydromevalonate 5-phosphate <=> Isopentenyl phosphate. trans-Anhydromevalonate 5-phosphate <=> Isopentenyl phosphate + CO2 (R12895, EC 4.1.1.126). Catalysed by flavin prenyltransferase: LMI_0138.
  Pyruvate <=> (S)-2-Acetolactate. (S)-2-Acetolactate + CO2 <=> 2 Pyruvate (R00226, EC 2.2.1.6). Catalysed by acetolactate synthase I/II/III large subunit: alsS, ivlB.
  2-Oxobutanoate <=> (S)-2-Aceto-2-hydroxybutanoate. Pyruvate + 2-Oxobutanoate <=> (S)-2-Aceto-2-hydroxybutanoate + CO2 (R08648, EC 2.2.1.6). Catalysed by acetolactate synthase I/II/III large subunit: alsS, ivlB.
  (S)-3-Methyl-2-oxopentanoic acid <=> L-Isoleucine. L-Isoleucine + 2-Oxoglutarate <=> (S)-3-Methyl-2-oxopentanoic acid + L-Glutamate (R02199, EC 2.6.1.42). Catalysed by branched-chain amino acid aminotransferase: ilvE.
  5-Oxopentanoate <=> Glutarate. 5-Oxopentanoate + NAD+ + H2O <=> Glutarate + NADH + H+ (R02401, EC 1.2.1.20). Catalysed by succinate-semialdehyde dehydrogenase / glutarate-semialdehyde dehydrogenase: gabD (LMI_1460).
  Glutaryl-CoA <=> Crotonoyl-CoA. Glutaryl-CoA + Electron-transferring flavoprotein <=> Crotonoyl-CoA + Reduced electron-transferring flavoprotein + CO2 (R02488, EC 1.3.8.6). Catalysed by glutaryl-CoA dehydrogenase: GCDH (LMI_0356).
  D-Lysine <=> 6-Amino-2-oxohexanoate (R13034). Catalysed by D-lysine oxidase: dadA (LMI_2540).
  L-2-Aminoadipate 6-semialdehyde <=> L-2-Aminoadipate (R13037). Catalysed by L-aminoadipate-semialdehyde dehydrogenase: alh (LMI_1553).
  Hydroxypyruvate <=> D-Glycerate. D-Glycerate + NAD+ <=> Hydroxypyruvate + NADH + H+ (R01388, EC 1.1.1.29). Catalysed by glycerate dehydrogenase: LMI_2683.
  alpha-D-Glucose 6-phosphate <=> beta-D-Glucose 6-phosphate (R02739, EC 5.3.1.9). Catalysed by glucose-6-phosphate isomerase: pgi.
  D-Ribulose 1,5-bisphosphate <=> 2-Phosphoglycolate + 3-Phospho-D-glycerate. D-Ribulose 1,5-bisphosphate + Oxygen <=> 3-Phospho-D-glycerate + 2-Phosphoglycolate (R03140, EC 4.1.1.39). Catalysed by ribulose-bisphosphate carboxylase large chain: LMI_0615.
  2-Phosphoglycolate <=> Glycolate. 2-Phosphoglycolate + H2O <=> Glycolate + Orthophosphate (R01334, EC 3.1.3.18). Catalysed by phosphoglycolate phosphatase: LMI_0336, LMI_2604, LMI_2705.
  Demethylmenaquinol <=> Menaquinol. Demethylmenaquinol + S-Adenosyl-L-methionine <=> Menaquinol + S-Adenosyl-L-homocysteine (R09736, EC 2.1.1.163). Catalysed by demethylmenaquinone methyltransferase / 2-methoxy-6-polyprenyl-1,4-benzoquinol methylase: ubiE.
  L-Homoserine <=> O-Succinyl-L-homoserine. Succinyl-CoA + L-Homoserine <=> CoA + O-Succinyl-L-homoserine (R01777, EC 2.3.1.46). Catalysed by homoserine O-acetyltransferase/O-succinyltransferase: LMI_2230.
  L-Cystathionine <=> L-Homocysteine. L-Cystathionine + H2O <=> L-Homocysteine + Ammonia + Pyruvate (R01286, EC 4.4.1.13). Catalysed by cysteine-S-conjugate beta-lyase: metC (LMI_1272).
  5-Carboxy-2-pentenoyl-CoA <=> (3S)-3-Hydroxyadipyl-CoA. 5-Carboxy-2-pentenoyl-CoA + H2O <=> (3S)-3-Hydroxyadipyl-CoA (R06942, EC 4.2.1.17). Catalysed by 3-hydroxyacyl-CoA dehydrogenase / enoyl-CoA hydratase / 3-hydroxybutyryl-CoA epimerase: LMI_1447.
  (3S)-3-Hydroxyadipyl-CoA <=> 3-Oxoadipyl-CoA. (3S)-3-Hydroxyadipyl-CoA + NAD+ <=> 3-Oxoadipyl-CoA + NADH + H+ (R06941, EC 1.1.1.35). Catalysed by 3-hydroxyacyl-CoA dehydrogenase / enoyl-CoA hydratase / 3-hydroxybutyryl-CoA epimerase: LMI_1447.
  3-Oxoadipyl-CoA <=> Succinyl-CoA. Succinyl-CoA + Acetyl-CoA <=> CoA + 3-Oxoadipyl-CoA (R00829, EC 2.3.1.16). Catalysed by acetyl-CoA acyltransferase: fadA.
  Coproporphyrin III <=> Fe-coproporphyrin III. Fe-coproporphyrin III + 2 H+ <=> Coproporphyrin III + Fe2+ (R11329, EC 4.99.1.9). Catalysed by protoporphyrin/coproporphyrin ferrochelatase: hemH.
  L-Kynurenine <=> 3-Hydroxy-L-kynurenine. L-Kynurenine + Oxygen + NADPH + H+ <=> 3-Hydroxy-L-kynurenine + NADP+ + H2O (R01960, EC 1.14.13.9). Catalysed by kynurenine 3-monooxygenase: kmo (LMI_1275).
  Oxaloacetate <=> L-Aspartate. L-Aspartate + 2-Oxoglutarate <=> Oxaloacetate + L-Glutamate (R00355, EC 2.6.1.1). Catalysed by aspartate aminotransferase: aatA.
  Anthraniloyl-CoA <=> 2-Methylquinolin-4-ol. Anthraniloyl-CoA + 2 Malonyl-CoA <=> 2-Methylquinolin-4-ol + 3 CO2 + 3 CoA (R12049, EC 2.3.1.-). Catalysed by acyl carrier protein: LMI_0472, acpP (LMI_1732).
  Indoleglycerol phosphate <=> Indole. Indoleglycerol phosphate <=> Indole + D-Glyceraldehyde 3-phosphate (R02340, EC 4.2.1.20). Catalysed by tryptophan synthase alpha chain: trpA; tryptophan synthase beta chain: trpB.
  Nitric oxide <=> Nitrous oxide. 2 Nitric oxide + 2 Ferrocytochrome c + 2 H+ <=> Nitrous oxide + 2 Ferricytochrome c + H2O (R00294, EC 1.7.2.5). Catalysed by nitric oxide reductase subunit B: LMI_1611.
  Acetate <=> Acetyl-CoA. ATP + Acetate + CoA <=> AMP + Diphosphate + Acetyl-CoA (R00235, EC 6.2.1.1). Catalysed by acetyl-CoA synthetase: acsA (LMI_0139).
  2-Dehydro-3-deoxy-6-phospho-D-gluconate <=> D-Glyceraldehyde 3-phosphate + Pyruvate (R05605, EC 4.1.2.14). Catalysed by 2-dehydro-3-deoxyphosphogluconate aldolase / (4S)-4-hydroxy-2-oxoglutarate aldolase: LMI_1204.
  Thiamin monophosphate <=> Thiamine. Thiamin monophosphate + H2O <=> Thiamine + Orthophosphate (R02135, EC 3.1.3.100). Catalysed by ribosome biogenesis GTPase / thiamine phosphate phosphatase: rsgA (LMI_2857).
  L-Threonine <=> 2-Oxobutanoate. L-Threonine <=> 2-Oxobutanoate + Ammonia (R00996, EC 4.3.1.19). Catalysed by threonine dehydratase: LMI_1631.
  7,8-Dihydroneopterin 3'-triphosphate <=> 6-Pyruvoyltetrahydropterin. 7,8-Dihydroneopterin 3'-triphosphate <=> 6-Pyruvoyltetrahydropterin + Triphosphate (R04286, EC 4.2.3.12). Catalysed by 6-pyruvoyltetrahydropterin/6-carboxytetrahydropterin synthase: LMI_0149.
  Ammonia <=> L-Glutamine. ATP + L-Glutamate + Ammonia <=> ADP + Orthophosphate + L-Glutamine (R00253, EC 6.3.1.2). Catalysed by glutamine synthetase: glnA (LMI_1767).
  (2R)-3-Sulfolactate <=> 3-Sulfopyruvate. (2R)-3-Sulfolactate + NAD+ <=> 3-Sulfopyruvate + NADH + H+ (R07136, EC 1.1.1.37). Catalysed by malate dehydrogenase: mdh.
  N-Acetylornithine <=> L-Ornithine. N-Acetylornithine + H2O <=> Acetate + L-Ornithine (R00669, EC 3.5.1.16). Catalysed by acetylornithine deacetylase: argE.
  Sedoheptulose 7-phosphate <=> D-glycero-beta-D-manno-Heptose 7-phosphate (R05645, EC 5.3.1.28). Catalysed by D-sedoheptulose 7-phosphate isomerase: gmhA.
  D-glycero-beta-D-manno-Heptose 1,7-bisphosphate <=> D-glycero-beta-D-manno-Heptose 1-phosphate. D-glycero-beta-D-manno-Heptose 1,7-bisphosphate + H2O <=> D-glycero-beta-D-manno-Heptose 1-phosphate + Orthophosphate (R05647, EC 3.1.3.82). Catalysed by D-glycero-D-manno-heptose 1,7-bisphosphate phosphatase: gmhB.
  3-Oxopropanoate <=> Acetyl-CoA. 3-Oxopropanoate + CoA + NAD+ <=> Acetyl-CoA + CO2 + NADH + H+ (R00705, EC 1.2.1.18, 1.2.1.27). Catalysed by malonate-semialdehyde dehydrogenase (acetylating) / methylmalonate-semialdehyde dehydrogenase: ALDH6A (LMI_0141).
  3-Oxopropanoate <=> Acetyl-CoA. 3-Oxopropanoate + CoA + NADP+ <=> Acetyl-CoA + CO2 + NADPH + H+ (R00706, EC 1.2.1.18). Catalysed by malonate-semialdehyde dehydrogenase (acetylating) / methylmalonate-semialdehyde dehydrogenase: ALDH6A.
  L-Serine <=> Pyruvate. L-Serine <=> Pyruvate + Ammonia (R00220, EC 4.3.1.17, 4.3.1.19). Catalysed by L-serine dehydratase: sdaA (LMI_2104); threonine dehydratase: LMI_1631.
  8-Amino-7-(carboxyamino)nonanoate <=> Dethiobiotin. 8-Amino-7-(carboxyamino)nonanoate + ATP <=> Dethiobiotin + ADP + Orthophosphate (R12934, EC 6.3.3.3). Catalysed by dethiobiotin synthetase: bioD.
  L-Histidine <=> Hercynine. L-Histidine + 3 S-Adenosyl-L-methionine + H+ <=> Hercynine + 3 S-Adenosyl-L-homocysteine (R01169, EC 2.1.1.44). Catalysed by L-histidine Nalpha-methyltransferase: LMI_2385.
  1D-myo-Inositol 3-phosphate <=> myo-Inositol. 1D-myo-Inositol 3-phosphate + H2O <=> myo-Inositol + Orthophosphate (R01187, EC 3.1.3.25). Catalysed by myo-inositol-1(or 4)-monophosphatase: suhB (LMI_1149).
  (S)-Malate <=> Pyruvate + CO2. (S)-Malate + NADP+ <=> Pyruvate + CO2 + NADPH + H+ (R00216, EC 1.1.1.40). Catalysed by malate dehydrogenase (oxaloacetate-decarboxylating)(NADP+): LMI_0393.
  UDP-alpha-D-galactose <=> UDP-glucose. UDP-glucose <=> UDP-alpha-D-galactose (R00291, EC 5.1.3.2). Catalysed by UDP-glucose 4-epimerase: LMI_1074.
  1-Acyl-sn-glycerol 3-phosphate <=> Phosphatidate. Phosphatidate + CoA <=> 1-Acyl-sn-glycerol 3-phosphate + Acyl-CoA (R02241, EC 2.3.1.51). Catalysed by 1-acyl-sn-glycerol-3-phosphate acyltransferase: plsC (LMI_0303).
  (S)-1-Pyrroline-5-carboxylate <=> L-Proline. L-Proline + NAD+ <=> (S)-1-Pyrroline-5-carboxylate + NADH + H+ (R01248, EC 1.5.1.2). Catalysed by pyrroline-5-carboxylate reductase: proC.
  UDP-N-acetyl-D-galactosamine <=> UDP-N-acetyl-D-galactosaminuronic acid. UDP-N-acetyl-D-galactosamine + 2 NAD+ + H2O <=> UDP-N-acetyl-D-galactosaminuronic acid + 2 NADH + 2 H+ (R06894, EC 1.1.1.-). Catalysed by UDP-N-acetyl-D-glucosamine/UDP-N-acetyl-D-galactosamine dehydrogenase: capL.
  3-Phosphonooxypyruvate <=> O-Phospho-L-serine. O-Phospho-L-serine + 2-Oxoglutarate <=> 3-Phosphonooxypyruvate + L-Glutamate (R04173, EC 2.6.1.52). Catalysed by phosphoserine aminotransferase: serC.
  Chorismate <=> Prephenate (R01715, EC 5.4.99.5). Catalysed by chorismate mutase / prephenate dehydratase: pheA (LMI_1023).
  Prephenate <=> Phenylpyruvate. Prephenate <=> Phenylpyruvate + H2O + CO2 (R01373, EC 4.2.1.51). Catalysed by chorismate mutase / prephenate dehydratase: pheA.
  Phenylpyruvate <=> L-Phenylalanine. L-Phenylalanine + 2-Oxoglutarate <=> Phenylpyruvate + L-Glutamate (R00694, EC 2.6.1.1, 2.6.1.9). Catalysed by aspartate aminotransferase: aatA; histidinol-phosphate aminotransferase: hisC.
  Succinate semialdehyde <=> Succinate. Succinate semialdehyde + NAD+ + H2O <=> Succinate + NADH + H+ (R00713, EC 1.2.1.16). Catalysed by succinate-semialdehyde dehydrogenase / glutarate-semialdehyde dehydrogenase: gabD.
  Succinate semialdehyde <=> Succinate. Succinate semialdehyde + NADP+ + H2O <=> Succinate + NADPH + H+ (R00714, EC 1.2.1.16, 1.2.1.79). Catalysed by succinate-semialdehyde dehydrogenase / glutarate-semialdehyde dehydrogenase: gabD.
  Pectate <=> Digalacturonate. Pectate + H2O <=> Digalacturonate + Pectate (R02360, EC 3.2.1.15). Catalysed by polygalacturonase: LMI_2226.
  L-Arogenate <=> L-Phenylalanine. L-Arogenate <=> L-Phenylalanine + H2O + CO2 (R00691, EC 4.2.1.51). Catalysed by chorismate mutase / prephenate dehydratase: pheA.
  O-Acetyl-L-serine + Hydrogen sulfide <=> L-Cysteine. O-Acetyl-L-serine + Hydrogen sulfide <=> L-Cysteine + Acetate (R00897, EC 2.5.1.47). Catalysed by cysteine synthase: LMI_3045.
  D-Glucose 1-phosphate <=> D-Glucose 6-phosphate (R08639, EC 5.4.2.2). Catalysed by phosphomannomutase / phosphoglucomutase: algC.
  Hexadecanoic acid <=> Palmitoyl-CoA. ATP + Hexadecanoic acid + CoA <=> AMP + Palmitoyl-CoA + Diphosphate (R01280, EC 6.2.1.3). Catalysed by long-chain-fatty-acid---CoA ligase: fadD (LMI_1483).
  Ubiquinone + NADH + H+ => Ubiquinol + NAD+. Ubiquinone + NADH + H+ + 4 H+ <=> Ubiquinol + NAD+ + 4 H+ (R11945, EC 7.1.1.2). Catalysed by NADH-quinone oxidoreductase subunit A: nuoA (LMI_0233); NADH-quinone oxidoreductase subunit B: nuoB (LMI_0234); NADH-quinone oxidoreductase subunit C: nuoC (LMI_0235); NADH-quinone oxidoreductase subunit D: nuoD (LMI_0236); NADH-quinone oxidoreductase subunit E: nuoE (LMI_0237); NADH-quinone oxidoreductase subunit F: nuoF (LMI_0238); NADH-quinone oxidoreductase subunit G: nuoG (LMI_0239); NADH-quinone oxidoreductase subunit H: nuoH (LMI_0240); NADH-quinone oxidoreductase subunit I: nuoI (LMI_0241); NADH-quinone oxidoreductase subunit J: nqo (LMI_0242); NADH-quinone oxidoreductase subunit K: nuoK (LMI_0243); NADH-quinone oxidoreductase subunit L: nuoL (LMI_0244); NADH-quinone oxidoreductase subunit M: nuoM (LMI_0245); NADH-quinone oxidoreductase subunit N: nuoN (LMI_0246).

Name of this pathway: Metabolic pathways - Legionella micdadei
KEGG pathway tmc01100
